One subsystem of AGORA2 Enterococcus faecalis B1678, a genome-scale metabolic model of Enterococcus faecalis B1678, version 2.01: 5 reactions and 5 genes.

1. Hydroxymethylglutaryl CoA synthase, EC 2.3.3.10
   CoA + H+ + Hydroxymethylglutaryl-CoA <-> Acetoacetyl-CoA + Acetyl-CoA + H2O  (cytosol)
   Genes: Enterococcus_faecalis_B1678__.RAST.CDS.1941
   MetaNetX MNXR100660

2. Mevalonate Kinase (ATP) Cytosol
   ATP + (R)-mevalonate -> (R)-5-phosphonatomevalonate(3-) + ADP + H+  (cytosol)
   Genes: Enterococcus_faecalis_B1678__.RAST.CDS.1492
   MetaNetX MNXR3507

3. Phosphomevalonate Kinase, Cytosol
   (R)-5-phosphonatomevalonate(3-) + ATP -> (R)-5-Diphosphomevalonate + ADP  (cytosol)
   Genes: Enterococcus_faecalis_B1678__.RAST.CDS.1490
   MetaNetX MNXR69766

4. Diphosphomevalonate Decarboxylase, Cytosol
   (R)-5-Diphosphomevalonate + ATP -> ADP + CO2 + Isopentenyl diphosphate + phosphate  (cytosol)
   Genes: Enterococcus_faecalis_B1678__.RAST.CDS.1491
   MetaNetX MNXR68753

5. Isopentenyl-Diphosphate D-Isomerase, EC 5.3.3.2
   Isopentenyl diphosphate <-> Dimethylallyl diphosphate  (cytosol)
   Genes: Enterococcus_faecalis_B1678__.RAST.CDS.1489
   Rhea 23287; KEGG R01123; MetaNetX MNXR100796

Subsystem: Squalene and cholesterol synthesis